Biotin Metabolism in an organism or community that the file does not name
Subsystem of ReconX (opencobra/cobratoolbox), a genome-scale metabolic model of an organism or community that the file does not name. It holds 12 reactions and 3 genes.

1. Biotinidase (biotin), nuclear (BTND1n), EC 3.5.1.12
   Biocytin + water → Biotin + L-Lysine  (nucleus)
   Genes: '686.1'
   Evidence: PMID 16011464, 5867120, 7758201, 8593541

2. Biotinidase (biotin), extracellular (BTNDe), EC 3.5.1.12
   water + Biocytin → L-Lysine + Biotin  (extracellular space)
   Genes: '686.1'
   Evidence: PMID 12459313, 7509806, 8001986
   Note: Also acts on biotin esters IT

3. Apocarboxylase formation (APOCF)
   Apocarboxlase (no lys residue) + L-Lysine → water + proton + Apocarboxylase (Lys residue)  (cytosol)
   Genes: ''
   Evidence: PMID 10191093
   Note: IT faked reaction to balance reaction in human biotin metabolism

4. Holocarboxylase synthestase (biotin protein ligase) (BTNPL)
   Apocarboxylase (Lys residue) + Biotinyl-5'-AMP → proton + AMP + Holocarboxylase (biotin covalent bound to Lys residue of apoC)  (cytosol)
   Genes: '3141.1'
   Note: IT for human biotin metabolism

5. APOC-LYS-BTNP
   water + Holocarboxylase (biotin covalent bound to Lys residue of apoC) → Apocarboxlase (no lys residue) + Biocytin  (cytosol)
   Genes: ''

6. Biotinidase (biotin) (BTND1), EC 3.5.1.12
   water + Biocytin → L-Lysine + Biotin  (cytosol)
   Genes: '686.1'
   Evidence: PMID 12459313, 15059618

7. Biotin acetyl CoA carboxylase ligase (BACCL), EC 6.3.4.15
   ATP(4-) + proton + Biotin → diphosphate(3-) + Biotinyl-5'-AMP  (cytosol)
   Genes: '3141.1'
   Evidence: PMID 12459313, 7842009

8. Apocarboxylase formation, mitochondrial (APOCFm)
   Apocarboxlase (no lys residue) + L-Lysine → proton + water + Apocarboxylase (Lys residue)  (mitochondrion)
   Genes: ''
   Note: IT faked reaction to balance reaction in human biotin metabolism

9. Holocarboxylase synthestase (biotin protein ligase), mitochondrial (BTNPLm)
   Apocarboxylase (Lys residue) + Biotinyl-5'-AMP → proton + AMP + Holocarboxylase (biotin covalent bound to Lys residue of apoC)  (mitochondrion)
   Genes: '3141.1'
   Note: IT for human biotin metabolism

10. APOC-LYS-BTNPm
   water + Holocarboxylase (biotin covalent bound to Lys residue of apoC) → Apocarboxlase (no lys residue) + Biocytin  (mitochondrion)
   Genes: ''

11. Biotinidase (biotin), mitochondrial (BTNDm), EC 3.5.1.12
   water + Biocytin → L-Lysine + Biotin  (mitochondrion)
   Genes: '686.1'
   Evidence: PMID 12459313, 15059618
   Note: Also acts on biotin esters IT

12. Biotin-[acetyl-CoA-carboxylase] ligase, mitochondrial (BACCLm), EC 6.3.4.15
   proton + ATP(4-) + Biotin → diphosphate(3-) + Biotinyl-5'-AMP  (mitochondrion)
   Genes: '3141.1'
   Evidence: PMID 12459313, 7842009

Genes: '', '3141.1', '686.1'